Transport, extracellular in Enterococcus casseliflavus EC20
Subsystem of EMBL GEMs Enterococcus casseliflavus EC20, a genome-scale metabolic model of Enterococcus casseliflavus EC20. It holds 30 reactions and 17 genes.
The model file names no subsystems; reactions are grouped by the subsystem or pathway that their identifiers have in BiGG, VMH, KEGG or MetaCyc, so a group may be only a fragment of its pathway.

1. 4 aminobutyrate reversible transport in via proton symport
   4-Aminobutanoate [extracellular space] + H+ [extracellular space] <-> 4-Aminobutanoate [cytosol] + H+ [cytosol]
   Genes: WP_015508768.1

2. Acetaldehyde reversible transport
   Acetaldehyde [extracellular space] <-> Acetaldehyde [cytosol]
   Genes: none (spontaneous)

3. L alanine reversible transport via proton symport
   L-Alanine [extracellular space] + H+ [extracellular space] <-> L-Alanine [cytosol] + H+ [cytosol]
   Genes: WP_015508768.1

4. L arganine reversible transport via proton symport
   L-Arginine [extracellular space] + H+ [extracellular space] -> L-Arginine [cytosol] + H+ [cytosol]
   Genes: WP_015510463.1

5. Benzoate transport (diffusion)
   Benzoate [extracellular space] <-> Benzoate [cytosol]
   Genes: none (spontaneous)

6. Choline transport via proton symport
   Choline [extracellular space] + H+ [extracellular space] <-> Choline [cytosol] + H+ [cytosol]

7. CO2 transporter via diffusion
   CO2 [extracellular space] <-> CO2 [cytosol]
   Genes: none (spontaneous)

8. D lactate transport via proton symport
   H+ [extracellular space] + D-Lactate [extracellular space] <-> H+ [cytosol] + D-Lactate [cytosol]

9. Deoxyribose transport via ABC system
   ATP [cytosol] + H2O [cytosol] + Deoxyribose [extracellular space] -> ADP [cytosol] + H+ [cytosol] + Phosphate [cytosol] + Deoxyribose [cytosol]

10. Ethanolamine transport via diffusion  extracellular
   Ethanolamine [extracellular space] <-> Ethanolamine [cytosol]

11. Fumarate transport via proton symport (3 H)
   Fumarate [extracellular space] + 3 H+ [extracellular space] -> Fumarate [cytosol] + 3 H+ [cytosol]
   Genes: WP_015510282.1

12. Glyceraldehyde facilitated diffusion
   D-Glyceraldehyde [extracellular space] <-> D-Glyceraldehyde [cytosol]
   Genes: WP_015509064.1

13. Glycolate transport via proton symport, reversible
   Glycolate [extracellular space] + H+ [extracellular space] <-> Glycolate [cytosol] + H+ [cytosol]

14. Glycerol transport via channel
   Glycerol [cytosol] <-> Glycerol [extracellular space]
   Genes: WP_015509064.1

15. Glycine reversible transport via proton symport
   Glycine [extracellular space] + H+ [extracellular space] <-> Glycine [cytosol] + H+ [cytosol]
   Genes: WP_015508768.1

16. Guanine reversible transport via proton symport
   Guanine [extracellular space] + H+ [extracellular space] -> Guanine [cytosol] + H+ [cytosol]
   Genes: P0G38_RS05235 [WP_005237180_1] or WP_015509270.1

17. H2O transport via diffusion
   H2O [extracellular space] <-> H2O [cytosol]
   Genes: none (spontaneous)

18. H2St
   Hydrogen sulfide [extracellular space] <-> Hydrogen sulfide [cytosol]
   Genes: none (spontaneous)

19. Hypoxanthine reversible transport via proton symport
   H+ [extracellular space] + Hypoxanthine [extracellular space] -> H+ [cytosol] + Hypoxanthine [cytosol]
   Genes: P0G38_RS05235 [WP_005237180_1] or WP_015509270.1

20. Potassium reversible transport  via proton symport
   H+ [extracellular space] + Potassium [extracellular space] -> H+ [cytosol] + Potassium [cytosol]
   Genes: WP_015510475.1 or (P0G38_RS02025 [WP_005227864_1] and P0G38_RS06150 [WP_005229566_1]) or (P0G38_RS06150 [WP_005229566_1] and P0G38_RS11720 [WP_034869953_1])

21. Sodium proton antiporter  HNA is 11
   Sodium [cytosol] + H+ [extracellular space] -> H+ [cytosol] + Sodium [extracellular space]
   Genes: P0G38_RS06205 [WP_005229585_1]

22. Ammonia reversible transport
   Ammonium [extracellular space] <-> Ammonium [cytosol]
   Genes: P0G38_RS07075 [WP_005229828_1] (can also be spontaneous)

23. O2 transport  diffusion
   O2 [extracellular space] <-> O2 [cytosol]
   Genes: none (spontaneous)

24. Phosphate reversible transport via symport
   H+ [extracellular space] + Phosphate [extracellular space] <-> H+ [cytosol] + Phosphate [cytosol]
   Genes: WP_015509845.1

25. L proline reversible transport via proton symport
   H+ [extracellular space] + L-Proline [extracellular space] <-> H+ [cytosol] + L-Proline [cytosol]
   Genes: WP_015508768.1

26. Putrescine/ornithine antiporter
   Ornithine [cytosol] + Putrescine [extracellular space] <-> Putrescine [cytosol] + Ornithine [extracellular space]
   Genes: P0G38_RS11990 [WP_010747783_1]

27. Spermidine transport out via proton antiport
   Spermidine [cytosol] + H+ [extracellular space] -> H+ [cytosol] + Spermidine [extracellular space]
   Genes: P0G38_RS05240 [WP_005231893_1]

28. L sorbose reversible transport
   L Sorbose [extracellular space] <-> L Sorbose [cytosol]

29. Urea transport via facilitate diffusion
   Urea [extracellular space] <-> Urea [cytosol]
   Genes: WP_015509064.1 or WP_015509689.1

30. Xanthine reversible transport
   Xanthine [extracellular space] <-> Xanthine [cytosol]
   Genes: WP_008381472.1

Genes: WP_015508768.1, WP_015510463.1, WP_015510282.1, WP_015509064.1, P0G38_RS05235, WP_015509270.1, WP_015510475.1, P0G38_RS02025, P0G38_RS06150, P0G38_RS11720, P0G38_RS06205, P0G38_RS07075, WP_015509845.1, P0G38_RS11990, P0G38_RS05240, WP_015509689.1, WP_008381472.1